One subsystem of P2_A4 (Mvgnu/glyclact), a genome-scale metabolic model of an organism or community that the file does not name: 53 reactions and 15 genes.
The model file names no subsystems; reactions are grouped by the subsystem or pathway that their identifiers have in BiGG, VMH, KEGG or MetaCyc, so a group may be only a fragment of its pathway.

reaction | equation | compartment | EC | gene rule | PMID
Acyl-CoA dehydrogenase (octadecanoyl-CoA) | FAD + Stearoyl-CoA (n-C18:0CoA) <=> FADH2 + Trans-Octadec-2-enoyl-CoA | cytosol | - | OOCKOHEF_02646 | -
3-cis-2-trans-enoyl-CoA isomerase | Octadecenoyl-CoA (n-C18:1CoA) <=> Trans-Octadec-2-enoyl-CoA | cytosol | 5.3.3.8 | OOCKOHEF_02177 or OOCKOHEF_04009 | -
3-hydroxyacyl-CoA dehydratase (3-hydroxyoctadecanoyl-CoA) | (S)-3-Hydroxyoctadecanoyl-CoA <=> H2O + Trans-Octadec-2-enoyl-CoA | cytosol | 4.2.1.134, 4.2.1.17 | OOCKOHEF_00609 or OOCKOHEF_02177 or OOCKOHEF_04009 | -
3-cis-2-trans-enoyl-CoA isomerase | Tetradecenoyl-CoA (n-C14:1CoA) <=> Trans-Tetradec-2-enoyl-CoA | cytosol | 5.3.3.8 | OOCKOHEF_02177 or OOCKOHEF_04009 | -
Acyl-CoA dehydrogenase (tetradecanoyl-CoA) | FAD + Tetradecanoyl-CoA (n-C14:0CoA) <=> FADH2 + Trans-Tetradec-2-enoyl-CoA | cytosol | 1.3.3.6, 1.3.8.7, 1.3.8.8, 1.3.8.9, 1.3.99.-, 1.3.99.3 | OOCKOHEF_02646 | -
3-hydroxyacyl-CoA dehydratase (3-hydroxytetradecanoyl-CoA) | (S)-3-Hydroxytetradecanoyl-CoA <=> H2O + Trans-Tetradec-2-enoyl-CoA | cytosol | 4.2.1.17, 4.2.1.74 | OOCKOHEF_00609 or OOCKOHEF_02177 or OOCKOHEF_04009 | -
3-cis-2-trans-enoyl-CoA isomerase | Hexadecenoyl-CoA (n-C16:1CoA) <=> Trans-Hexadec-2-enoyl-CoA | cytosol | 5.3.3.8 | OOCKOHEF_02177 or OOCKOHEF_04009 | -
Acyl-CoA dehydrogenase (hexadecanoyl-CoA) | FAD + Palmitoyl-CoA (n-C16:0CoA) <=> FADH2 + Trans-Hexadec-2-enoyl-CoA | cytosol | 1.3.3.6, 1.3.8.7, 1.3.8.8, 1.3.8.9, 1.3.99.-, 1.3.99.3 | OOCKOHEF_02646 | -
3-hydroxyacyl-CoA dehydratase (3-hydroxyhexadecanoyl-CoA) | (S)-3-Hydroxyhexadecanoyl-CoA <=> H2O + Trans-Hexadec-2-enoyl-CoA | cytosol | 4.2.1.17, 4.2.1.74 | OOCKOHEF_00609 or OOCKOHEF_02177 or OOCKOHEF_04009 | -
3-hydroxyacyl-CoA dehydratase (3-hydroxypentanoyl-CoA) | 3-Hydroxypentoyl-CoA <=> H2O + Pent-2-enoyl-CoA | cytosol | - | OOCKOHEF_02177 | -
3-ketoacyl-CoA thiolase | 3-Oxododecanoyl-CoA + CoA => Acetyl-CoA + Decanoyl-CoA (n-C10:0CoA) | cytosol | - | OOCKOHEF_00610 or OOCKOHEF_04008 | -
Acetyl-CoA C-acetyltransferase | 2 Acetyl-CoA <=> Acetoacetyl-CoA + CoA | cytosol | 2.3.1.9 | OOCKOHEF_00610 or OOCKOHEF_01066 or OOCKOHEF_04008 | -
3-hydroxyacyl-CoA dehydrogenase (acetoacetyl-CoA) | Acetoacetyl-CoA + H+ + NADH <=> (S)-3-Hydroxybutanoyl-CoA + NAD+ | cytosol | 1.1.1.35 | OOCKOHEF_00609 or OOCKOHEF_04009 | -
3-hydroxyacyl-CoA dehydratase (3-hydroxybutanoyl-CoA) | (S)-3-Hydroxybutanoyl-CoA <=> Crotonoyl-CoA + H2O | cytosol | 4.2.1.150, 4.2.1.17, 4.2.1.55 | OOCKOHEF_00609 or OOCKOHEF_02177 or OOCKOHEF_04009 | -
3-hydroxyacyl-CoA dehydrogenase (acetoacetyl-CoA) | (S)-3-Hydroxybutanoyl-CoA + NAD+ => Acetoacetyl-CoA + H+ + NADH | cytosol | 1.1.1.35 | OOCKOHEF_00609 or OOCKOHEF_04009 | -
3-ketoacyl-CoA thiolase | Acetoacetyl-CoA + CoA => 2 Acetyl-CoA | cytosol | 2.3.1.9 | OOCKOHEF_00610 or OOCKOHEF_04008 | -
Acetyl-CoA C-acyltransferase (butanoyl-CoA) (r) | Acetyl-CoA + Butanoyl-CoA <=> 3-Oxohexanoyl-CoA + CoA | cytosol | 2.3.1.16, 2.3.1.9 | OOCKOHEF_00610 or OOCKOHEF_04008 | -
3-ketoacyl-CoA thiolase | 3-Oxohexanoyl-CoA + CoA => Acetyl-CoA + Butanoyl-CoA | cytosol | - | OOCKOHEF_00610 or OOCKOHEF_04008 | -
Acetyl-CoA C-acyltransferase (hexanoyl-CoA) (r) | Acetyl-CoA + Hexanoyl-CoA (n-C6:0CoA) <=> 3-Oxooctanoyl-CoA + CoA | cytosol | 2.3.1.9 | OOCKOHEF_00610 or OOCKOHEF_04008 | -
3-ketoacyl-CoA thiolase | 3-Oxooctanoyl-CoA + CoA => Acetyl-CoA + Hexanoyl-CoA (n-C6:0CoA) | cytosol | - | OOCKOHEF_00610 or OOCKOHEF_04008 | -
Acetyl-CoA C-acyltransferase (octanoyl-CoA) (r) | Acetyl-CoA + Octanoyl-CoA (n-C8:0CoA) <=> 3-Oxodecanoyl-CoA + CoA | cytosol | 2.3.1.16, 2.3.1.9 | OOCKOHEF_00610 or OOCKOHEF_04008 | -
3-ketoacyl-CoA thiolase | 3-Oxodecanoyl-CoA + CoA => Acetyl-CoA + Octanoyl-CoA (n-C8:0CoA) | cytosol | - | OOCKOHEF_00610 or OOCKOHEF_04008 | -
Acetyl-CoA C-acyltransferase (decanoyl-CoA) (r) | Acetyl-CoA + Decanoyl-CoA (n-C10:0CoA) <=> 3-Oxododecanoyl-CoA + CoA | cytosol | 2.3.1.9 | OOCKOHEF_00610 or OOCKOHEF_04008 | -
3-hydroxyacyl-CoA dehydrogenase (3-oxododecanoyl-CoA) | 3-Oxododecanoyl-CoA + H+ + NADH <=> (S)-3-Hydroxydodecanoyl-CoA + NAD+ | cytosol | 1.1.1.211, 1.1.1.35 | OOCKOHEF_00609 or OOCKOHEF_04009 | -
3-hydroxyacyl-CoA dehydratase (3-hydroxydodecanoyl-CoA) | (S)-3-Hydroxydodecanoyl-CoA <=> Trans-Dodec-2-enoyl-CoA + H2O | cytosol | 4.2.1.17, 4.2.1.74 | OOCKOHEF_00609 or OOCKOHEF_02177 or OOCKOHEF_04009 | -
Acyl-CoA dehydrogenase (dodecanoyl-CoA) | Dodecanoyl-CoA (n-C12:0CoA) + FAD <=> Trans-Dodec-2-enoyl-CoA + FADH2 | cytosol | 1.3.3.6, 1.3.8.7, 1.3.8.8, 1.3.99.-, 1.3.99.3 | OOCKOHEF_02646 | -
3-hydroxyacyl-CoA dehydrogenase (3-oxododecanoyl-CoA) | (S)-3-Hydroxydodecanoyl-CoA + NAD+ => 3-Oxododecanoyl-CoA + H+ + NADH | cytosol | 1.1.1.211, 1.1.1.35 | OOCKOHEF_00609 or OOCKOHEF_04009 | -
Acetyl-CoA C-acyltransferase (dodecanoyl-CoA) (r) | Acetyl-CoA + Dodecanoyl-CoA (n-C12:0CoA) <=> 3-Oxotetradecanoyl-CoA + CoA | cytosol | 2.3.1.16, 2.3.1.9 | OOCKOHEF_00610 or OOCKOHEF_04008 | -
3-ketoacyl-CoA thiolase | 3-Oxotetradecanoyl-CoA + CoA => Acetyl-CoA + Dodecanoyl-CoA (n-C12:0CoA) | cytosol | - | OOCKOHEF_00610 or OOCKOHEF_04008 | -
Acetyl-CoA C-acyltransferase (tetradecanoyl-CoA) (r) | Acetyl-CoA + Tetradecanoyl-CoA (n-C14:0CoA) <=> 3-Oxohexadecanoyl-CoA + CoA | cytosol | 2.3.1.155, 2.3.1.16, 2.3.1.9 | OOCKOHEF_00610 or OOCKOHEF_04008 | -
3-ketoacyl-CoA thiolase | 3-Oxohexadecanoyl-CoA + CoA => Acetyl-CoA + Tetradecanoyl-CoA (n-C14:0CoA) | cytosol | - | OOCKOHEF_00610 or OOCKOHEF_04008 | -
Acetyl-CoA acyltransferase (hexadecanoyl-CoA), (r) | 3-Oxooctadecanoyl-CoA + CoA <=> Acetyl-CoA + Palmitoyl-CoA (n-C16:0CoA) | cytosol | - | OOCKOHEF_00610 or OOCKOHEF_04008 | -
Acetyl-CoA carboxylase | Acetyl-CoA + ATP + Bicarbonate => ADP + H+ + Malonyl CoA + Phosphate | cytosol | 6.4.1.2 | (OOCKOHEF_00648 and OOCKOHEF_00649 and OOCKOHEF_02609) or (OOCKOHEF_00592 and OOCKOHEF_00648 and OOCKOHEF_00649 and OOCKOHEF_02609) | -
Malonyl-CoA-ACP transacylase | Acyl carrier protein + Malonyl CoA <=> CoA + Malonyl-[acyl-carrier protein] | cytosol | 2.3.1.-, 2.3.1.0, 2.3.1.39, 2.3.1.85, 2.3.1.86 | OOCKOHEF_01555 or OOCKOHEF_03333 or OOCKOHEF_03446 or (OOCKOHEF_01553 and OOCKOHEF_01555) | -
3-hydroxyacyl-CoA dehydrogenase (3-oxohexadecanoyl-CoA) | 3-Oxohexadecanoyl-CoA + H+ + NADH <=> (S)-3-Hydroxyhexadecanoyl-CoA + NAD+ | cytosol | 1.1.1.211, 1.1.1.35 | OOCKOHEF_00609 or OOCKOHEF_04009 | -
3-hydroxyacyl-CoA dehydrogenase (3-oxohexadecanoyl-CoA) | (S)-3-Hydroxyhexadecanoyl-CoA + NAD+ => 3-Oxohexadecanoyl-CoA + H+ + NADH | cytosol | 1.1.1.211, 1.1.1.35 | OOCKOHEF_00609 or OOCKOHEF_04009 | -
3-hydroxyacyl-CoA dehydrogenase (3-oxotetradecanoyl-CoA) | 3-Oxotetradecanoyl-CoA + H+ + NADH <=> (S)-3-Hydroxytetradecanoyl-CoA + NAD+ | cytosol | 1.1.1.211, 1.1.1.35 | OOCKOHEF_00609 or OOCKOHEF_04009 | -
3-hydroxyacyl-CoA dehydrogenase (3-oxotetradecanoyl-CoA) | (S)-3-Hydroxytetradecanoyl-CoA + NAD+ => 3-Oxotetradecanoyl-CoA + H+ + NADH | cytosol | 1.1.1.211, 1.1.1.35 | OOCKOHEF_00609 or OOCKOHEF_04009 | -
Acyl-CoA dehydrogenase (octanoyl-CoA) | FAD + Octanoyl-CoA (n-C8:0CoA) <=> FADH2 + Trans-Oct-2-enoyl-CoA | cytosol | 1.3.3.6, 1.3.8.7, 1.3.8.8, 1.3.99.-, 1.3.99.3 | OOCKOHEF_02646 | -
3-hydroxyacyl-CoA dehydratase (3-hydroxyoctanoyl-CoA) | (S)-3-Hydroxyoctanoyl-CoA <=> H2O + Trans-Oct-2-enoyl-CoA | cytosol | 4.2.1.17, 4.2.1.74 | OOCKOHEF_00609 or OOCKOHEF_02177 or OOCKOHEF_04009 | -
3-hydroxyacyl-CoA dehydrogenase (3-oxodecanoyl-CoA) | 3-Oxodecanoyl-CoA + H+ + NADH <=> (S)-3-Hydroxydecanoyl-CoA + NAD+ | cytosol | 1.1.1.211, 1.1.1.35 | OOCKOHEF_00609 or OOCKOHEF_04009 | -
3-hydroxyacyl-CoA dehydratase (3-hydroxydecanoyl-CoA) | (S)-3-Hydroxydecanoyl-CoA <=> Trans-Dec-2-enoyl-CoA + H2O | cytosol | 4.2.1.17, 4.2.1.74 | OOCKOHEF_00609 or OOCKOHEF_02177 or OOCKOHEF_04009 | -
Acyl-CoA dehydrogenase (decanoyl-CoA) | Decanoyl-CoA (n-C10:0CoA) + FAD <=> Trans-Dec-2-enoyl-CoA + FADH2 | cytosol | 1.3.99.3 | OOCKOHEF_02646 | -
3-hydroxyacyl-CoA dehydrogenase (3-oxodecanoyl-CoA) | (S)-3-Hydroxydecanoyl-CoA + NAD+ => 3-Oxodecanoyl-CoA + H+ + NADH | cytosol | 1.1.1.211, 1.1.1.35 | OOCKOHEF_00609 or OOCKOHEF_04009 | -
Acyl-CoA dehydrogenase (hexanoyl-CoA) | FAD + Hexanoyl-CoA (n-C6:0CoA) <=> FADH2 + Trans-Hex-2-enoyl-CoA | cytosol | 1.3.99.3 | OOCKOHEF_02646 | -
3-hydroxyacyl-CoA dehydratase (3-hydroxyhexanoyl-CoA) | (S)-3-Hydroxyhexanoyl-CoA <=> H2O + Trans-Hex-2-enoyl-CoA | cytosol | 4.2.1.17, 4.2.1.74 | OOCKOHEF_00609 or OOCKOHEF_02177 or OOCKOHEF_04009 | -
3-hydroxyacyl-CoA dehydrogenase (3-oxooctanoyl-CoA) | 3-Oxooctanoyl-CoA + H+ + NADH <=> (S)-3-Hydroxyoctanoyl-CoA + NAD+ | cytosol | 1.1.1.211, 1.1.1.35 | OOCKOHEF_00609 or OOCKOHEF_04009 | -
3-hydroxyacyl-CoA dehydrogenase (3-oxooctanoyl-CoA) | (S)-3-Hydroxyoctanoyl-CoA + NAD+ => 3-Oxooctanoyl-CoA + H+ + NADH | cytosol | 1.1.1.211, 1.1.1.35 | OOCKOHEF_00609 or OOCKOHEF_04009 | -
Acyl-CoA dehydrogenase (butanoyl-CoA) | Butanoyl-CoA + FAD => Crotonoyl-CoA + FADH2 | cytosol | 1.3.3.6, 1.3.8.1, 1.3.8.7, 1.3.99.-, 1.3.99.3 | OOCKOHEF_02646 | -
3-hydroxyacyl-CoA dehydrogenase (3-oxohexanoyl-CoA) | 3-Oxohexanoyl-CoA + H+ + NADH <=> (S)-3-Hydroxyhexanoyl-CoA + NAD+ | cytosol | 1.1.1.211, 1.1.1.35 | OOCKOHEF_00609 or OOCKOHEF_04009 | -
3-hydroxyacyl-CoA dehydrogenase (3-oxohexanoyl-CoA) | (S)-3-Hydroxyhexanoyl-CoA + NAD+ => 3-Oxohexanoyl-CoA + H+ + NADH | cytosol | 1.1.1.211, 1.1.1.35 | OOCKOHEF_00609 or OOCKOHEF_04009 | -
3-hydroxyacyl-CoA dehydrogenase (3-oxooctadecanoyl-CoA), peroxisomal | 3-Oxooctadecanoyl-CoA + H+ + NADH <=> (S)-3-Hydroxyoctadecanoyl-CoA + NAD+ | cytosol | 1.1.1.35 | OOCKOHEF_00609 or OOCKOHEF_04009 | -
3-hydroxyacyl-CoA dehydrogenase (3-oxooctadecanoyl-CoA) | (S)-3-Hydroxyoctadecanoyl-CoA + NAD+ => 3-Oxooctadecanoyl-CoA + H+ + NADH | cytosol | 1.1.1.35 | OOCKOHEF_00609 or OOCKOHEF_04009 | -

Subsystem: Membrane Lipid Metabolism